Cysteine Metabolism in an organism or community that the file does not name
Subsystem of CP012830 (sDiegoMart/coralme), a genome-scale metabolic model of an organism or community that the file does not name. It holds 11 reactions and 17 genes.
The model file names no subsystems; reactions are grouped by the subsystem or pathway that their identifiers have in BiGG, VMH, KEGG or MetaCyc, so a group may be only a fragment of its pathway.

reaction | equation | compartment | EC | gene rule | PMID
ADSK: Adenylyl-sulfate kinase | ATP + Adenosine 5'-phosphosulfate -> ADP + H+ + 3'-Phosphoadenylyl sulfate | cytosol | 2.7.1.25, 2.7.7.4 | G_PA14_57720 and G_PA14_57710 | -
PAPSR: Phosphoadenylyl-sulfate reductase (thioredoxin) | 3'-Phosphoadenylyl sulfate + Reduced thioredoxin -> 2 H+ + Adenosine 3',5'-bisphosphate + Sulfite + Oxidized thioredoxin | cytosol | 1.8.4.8 | (G_PA14_41840 and G_PA14_11340) or (G_PA14_41840 and G_PA14_69200) | -
BPNT: 3',5'-bisphosphate nucleotidase | H2O + Adenosine 3',5'-bisphosphate -> Phosphate + AMP | cytosol | 3.1.3.7, 3.1.3.97 | G_PA14_68370 | -
SULR: Sulfite reductase (NADPH2) | 5 H+ + 3 NADPH + Sulfite -> 3 H2O + 3 NADP+ + Hydrogen sulfide | cytosol | 1.8.1.2 | G_PA14_10550 or G_PA14_40770 or G_PA14_58560 | -
CYSS: Cysteine synthase | O-Acetyl-L-serine + Hydrogen sulfide -> H+ + L-Cysteine + Acetate | cytosol | 2.5.1.47, 2.5.1.65 | G_PA14_29110 or G_PA14_52210 or G_PA14_50660 | -
CYSDS: Cysteine Desulfhydrase | H2O + L-Cysteine -> Ammonium + Pyruvate + Hydrogen sulfide | cytosol | 4.4.1.1, 4.4.1.28, 4.4.1.8 | G_PA14_05230 | -
PAPSR2: Phosphoadenylyl-sulfate reductase (glutaredoxin) | 3'-Phosphoadenylyl sulfate + Glutaredoxin (reduced) -> 2 H+ + Adenosine 3',5'-bisphosphate + Sulfite + Glutaredoxin (oxidized) | cytosol | 1.8.4.8 | G_PA14_41840 and G_PA14_67740 | -
AMPTASECG: Alanyl aminopeptidase (cys-gly) | H2O + Cys-Gly -> L-Cysteine + Glycine | cytosol | 3.4.11.1, 3.4.11.2, 3.4.11.23, 3.4.13.-, 3.4.13.18 | G_PA14_24270 or G_PA14_14470 | -
SERAT: Serine O-acetyltransferase | Acetyl-CoA + L-Serine <-> CoA + O-Acetyl-L-serine | cytosol | 2.3.1.30 | G_PA14_14700 | -
SLCYSS: O-acetyl-L-serine sulfhydrylase | O-Acetyl-L-serine + Thiosulfate -> Acetate + S-Sulfo-L-cysteine | cytosol | 2.5.1.47 | G_PA14_52210 | -
SCYSSL: S-sulfo-L-cysteine sulfite lyase | S-Sulfo-L-cysteine + 2 Reduced glutathione -> H+ + Sulfite + L-Cysteine + Oxidized glutathione | cytosol | - | - | -

Genes: G_PA14_57720, G_PA14_57710, G_PA14_24270, G_PA14_14470, G_PA14_68370, G_PA14_05230, G_PA14_29110, G_PA14_52210, G_PA14_50660, G_PA14_41840, G_PA14_11340, G_PA14_69200, G_PA14_67740, G_PA14_14700, G_PA14_10550, G_PA14_40770, G_PA14_58560